4-nitrotoluene degradation I in an organism or community that the file does not name
Subsystem of GCA_000012845.1 (dienerlab/2026_strain_course), a genome-scale metabolic model of an organism or community that the file does not name. It holds 5 reactions and 1 gene.

- H2O + NAD + Benzaldehyde ⇌ 2 H+ + NADH + Benzoate in the cytosol. Benzaldehyde:NAD+ oxidoreductase (EC 1.2.1.29), encoded by CP000140_1_2118. KEGG R01419, R01486; MetaNetX MNXR96365.
- H2O + NAD + Gentisate aldehyde ⇌ 2 H+ + NADH + Gentisate in the cytosol. Gentisate aldehyde:NAD+ oxidoreductase (EC 1.2.1.29), encoded by CP000140_1_2118. KEGG R02655; MetaNetX MNXR105348.
- H2O + NAD + 4-Hydroxyphenylacetaldehyde ⇌ 2 H+ + NADH + 4-Hydroxyphenylacetate in the cytosol. 4-Hydroxyphenylacetaldehyde:NAD+ oxidoreductase (EC 1.2.1.29), encoded by CP000140_1_2118. MetaNetX MNXR95004.
- H2O + NAD + Protocatechuatealdehyde ⇌ 2 H+ + NADH + Homoprotocatechuate in the cytosol. 3,4-Dihydroxyphenylacetaldehyde:NAD+ oxidoreductase (EC 1.2.1.29), encoded by CP000140_1_2118. KEGG R03300; MetaNetX MNXR94831.
- H2O + NAD + Cuminaldehyde ⇌ 2 H+ + NADH + p-Cumate in the cytosol. p-cumic aldehyde:NAD+ oxidoreductase (EC 1.2.1.29), encoded by CP000140_1_2118. KEGG R05235; MetaNetX MNXR109411.